One subsystem of JX_bin_6_pep (JianfengLiu1/Biohydrogen_GEMs_iMeta), a genome-scale metabolic model of an organism or community that the file does not name: 6 reactions and 5 genes.
The model file names no subsystems; reactions are grouped by the subsystem or pathway that their identifiers have in BiGG, VMH, KEGG or MetaCyc, so a group may be only a fragment of its pathway.

reaction | equation | compartment | EC | gene rule | PMID
Alanine racemase | L-Alanine <=> D-Alanine | cytosol | 5.1.1.1 | JX_bin_6_GM001384 or JX_bin_6_GM001618 | -
L-alanine transaminase | 2-Oxoglutarate + L-Alanine <=> L-Glutamate + Pyruvate | cytosol | 2.6.1.2 | JX_bin_6_GM000696 | -
E L-alanine-alpha-keto acid aminotransferase | L-Alanine + Oxaloacetate <=> L-Aspartate + Pyruvate | cytosol | 2.6.1.12 | JX_bin_6_GM001390 | -
Asparagine synthase (glutamine-hydrolysing) | L-Aspartate + ATP + L-Glutamine + H2O => AMP + L-Asparagine + L-Glutamate + H+ + Diphosphate | cytosol | 6.3.5.4 | JX_bin_6_GM001181 | -
L-asparaginase | L-Asparagine + H2O => L-Aspartate + Ammonium | cytosol | 3.5.1.1, 3.5.1.38, 3.5.5.4 | JX_bin_6_GM001181 | -
Asparagine synthetase | L-Aspartate + ATP + Ammonia => ADP + L-Asparagine + Phosphate | cytosol | - | - | -

Subsystem: Alanine and Aspartate Metabolism